Metabolic pathways - Trichophyton verrucosum (part 6 of 9)
KEGG pathway tve01100
Organism: Trichophyton verrucosum (Eukaryotes > Fungi > Ascomycetes > Eurotiomycetes)
The steps and any description are KEGG's general ones. This genome's genes are matched to them by orthology.

## Further reactions
* L-Cystathionine <=> L-Cysteine. L-Cystathionine + H2O <=> L-Cysteine + Ammonia + 2-Oxobutanoate (R01001, EC 4.4.1.1). Catalysed by cystathionine gamma-lyase: TRV_00587.
* L-Tyrosine <=> Tyramine. L-Tyrosine <=> Tyramine + CO2 (R00736, EC 4.1.1.28). Catalysed by aromatic-L-amino-acid/L-tryptophan decarboxylase: TRV_07554.
* Ammonia <=> L-Glutamine. ATP + L-Glutamate + Ammonia <=> ADP + Orthophosphate + L-Glutamine (R00253, EC 6.3.1.2). Catalysed by glutamine synthetase: TRV_02927, TRV_08106.
* (2R)-3-Sulfolactate <=> 3-Sulfopyruvate. (2R)-3-Sulfolactate + NAD+ <=> 3-Sulfopyruvate + NADH + H+ (R07136, EC 1.1.1.37). Catalysed by malate dehydrogenase: TRV_00150, TRV_04780.
* O-Phospho-L-homoserine <=> L-Threonine. O-Phospho-L-homoserine + H2O <=> L-Threonine + Orthophosphate (R01466, EC 4.2.3.1). Catalysed by threonine synthase: TRV_02602.
* (GlcNAc)2 (Man)5 (Asn)1 => (GlcNAc)2 (Man)9 (Asn)1. GDP-D-mannose + G10694 <=> GDP + G01813 (R08599, EC 2.4.1.232). Catalysed by alpha 1,6-mannosyltransferase: TRV_02425.
* 8-Amino-7-(carboxyamino)nonanoate <=> Dethiobiotin. 8-Amino-7-(carboxyamino)nonanoate + ATP <=> Dethiobiotin + ADP + Orthophosphate (R12934, EC 6.3.3.3). Catalysed by bifunctional dethiobiotin synthetase / spermidine---8-amino-7-oxononanoate transaminase: TRV_04743.
* N-Acetyl-alpha-D-galactosamine 1-phosphate <=> UDP-N-acetyl-D-galactosamine. UTP + N-Acetyl-alpha-D-galactosamine 1-phosphate <=> Diphosphate + UDP-N-acetyl-D-galactosamine (R10183, EC 2.7.7.83). Catalysed by UDP-N-acetylglucosamine/UDP-N-acetylgalactosamine diphosphorylase: TRV_03114.
* Lycopene <=> gamma-Carotene (R05341, EC 5.5.1.19). Catalysed by 15-cis-phytoene synthase / lycopene beta-cyclase: TRV_03236.
* Testosterone <=> Dihydrotestosterone. Dihydrotestosterone + NADP+ <=> Testosterone + NADPH + H+ (R02497, EC 1.3.1.22). Catalysed by 3-oxo-5-alpha-steroid 4-dehydrogenase 1: TRV_03576; 3-oxo-5-alpha-steroid 4-dehydrogenase 3 / polyprenol reductase: TRV_07203.
* 1D-myo-Inositol 3-phosphate <=> myo-Inositol. 1D-myo-Inositol 3-phosphate + H2O <=> myo-Inositol + Orthophosphate (R01187, EC 3.1.3.25). Catalysed by myo-inositol-1(or 4)-monophosphatase: TRV_01168.
* Glycerone <=> Glycerone phosphate. ATP + Glycerone <=> ADP + Glycerone phosphate (R01011, EC 2.7.1.29). Catalysed by triose/dihydroxyacetone kinase / FAD-AMP lyase (cyclizing): TRV_08068.
* N4-Acetylaminobutanal <=> 4-Acetamidobutanoate. N4-Acetylaminobutanal + NAD+ + H2O <=> 4-Acetamidobutanoate + NADH + H+ (R05050, EC 1.2.1.3). Catalysed by aldehyde dehydrogenase (NAD+): TRV_00129, TRV_03424.
* 5-Hydroxy-L-tryptophan <=> Serotonin. 5-Hydroxy-L-tryptophan <=> Serotonin + CO2 (R02701, EC 4.1.1.28). Catalysed by aromatic-L-amino-acid/L-tryptophan decarboxylase: TRV_07554.
* (S)-Malate <=> Pyruvate + CO2. (S)-Malate + NADP+ <=> Pyruvate + CO2 + NADPH + H+ (R00216, EC 1.1.1.40). Catalysed by malate dehydrogenase (oxaloacetate-decarboxylating)(NADP+): TRV_02282.
* D-erythro-3-Methylmalate <=> 2-Oxobutanoate. 2-Oxobutanoate + CO2 + NADH + H+ <=> D-erythro-3-Methylmalate + NAD+ (R00994, EC 1.1.1.85). Catalysed by 3-isopropylmalate dehydrogenase: TRV_07136.
* [Lipoyl-carrier protein E2]-N6-octanoyl-L-lysine <=> Enzyme N6-(dihydrolipoyl)lysine. [Lipoyl-carrier protein E2]-N6-octanoyl-L-lysine + [Fe-S] cluster scaffold protein carrying a [4Fe-4S]2+ cluster + 2 S-Adenosyl-L-methionine + 2 Reduced [2Fe-2S] ferredoxin + 8 H+ <=> Enzyme N6-(dihydrolipoyl)lysine + [Fe-S] cluster scaffold protein + 2 Hydrogen sulfide + 4 Fe2+ + 2 L-Methionine + 2 5'-Deoxyadenosine + 2 Oxidized [2Fe-2S] ferredoxin (R12423, EC 2.8.1.8). Catalysed by lipoyl synthase: TRV_02005.
* 2,5-Dioxopentanoate <=> 2-Oxoglutarate. 2,5-Dioxopentanoate + NADP+ + H2O <=> 2-Oxoglutarate + NADPH + H+ (R00264, EC 1.2.1.3). Catalysed by aldehyde dehydrogenase (NAD+): TRV_00129, TRV_03424.
* Guanine <=> Xanthine. Guanine + H2O <=> Xanthine + Ammonia (R01676, EC 3.5.4.3). Catalysed by guanine deaminase: TRV_06340.
* 5-(2-Hydroxyethyl)-4-methylthiazole <=> 4-Methyl-5-(2-phosphooxyethyl)thiazole. ATP + 5-(2-Hydroxyethyl)-4-methylthiazole <=> ADP + 4-Methyl-5-(2-phosphooxyethyl)thiazole (R04448, EC 2.7.1.50). Catalysed by thiamine-phosphate diphosphorylase / hydroxyethylthiazole kinase: TRV_07077.
* 4-Amino-5-hydroxymethyl-2-methylpyrimidine <=> 4-Amino-2-methyl-5-(phosphooxymethyl)pyrimidine. ATP + 4-Amino-5-hydroxymethyl-2-methylpyrimidine <=> ADP + 4-Amino-2-methyl-5-(phosphooxymethyl)pyrimidine (R03471, EC 2.7.1.49). Catalysed by hydroxymethylpyrimidine/phosphomethylpyrimidine kinase / thiaminase: TRV_02263.
* 4-Amino-5-hydroxymethyl-2-methylpyrimidine diphosphate + 4-Methyl-5-(2-phosphooxyethyl)thiazole <=> Thiamin monophosphate. 4-Amino-5-hydroxymethyl-2-methylpyrimidine diphosphate + 4-Methyl-5-(2-phosphooxyethyl)thiazole <=> Diphosphate + Thiamin monophosphate (R03223, EC 2.5.1.3). Catalysed by thiamine-phosphate diphosphorylase / hydroxyethylthiazole kinase: TRV_07077.
* gamma-Carotene <=> beta-Carotene (R03824, EC 5.5.1.19). Catalysed by 15-cis-phytoene synthase / lycopene beta-cyclase: TRV_03236.
* Prephenate <=> 3-(4-Hydroxyphenyl)pyruvate. Prephenate + NADP+ <=> 3-(4-Hydroxyphenyl)pyruvate + CO2 + NADPH + H+ (R01730, EC 1.3.1.13). Catalysed by prephenate dehydrogenase (NADP+): TRV_04459.
* S-Adenosyl-L-methionine <=> 1-Aminocyclopropane-1-carboxylate. S-Adenosyl-L-methionine <=> 1-Aminocyclopropane-1-carboxylate + 5'-Methylthioadenosine (R00179, EC 4.4.1.14). Catalysed by 1-aminocyclopropane-1-carboxylate synthase: TRV_05130.
* 1D-myo-Inositol 1,3,4,6-tetrakisphosphate <=> 1D-myo-Inositol 1,3,4,5,6-pentakisphosphate. ATP + 1D-myo-Inositol 1,3,4,6-tetrakisphosphate <=> ADP + 1D-myo-Inositol 1,3,4,5,6-pentakisphosphate (R03478, EC 2.7.1.140). Catalysed by inositol-polyphosphate multikinase: TRV_06092.
* 1D-myo-Inositol 1,3,4,5,6-pentakisphosphate <=> Phytic acid. Phytic acid + ADP <=> 1D-myo-Inositol 1,3,4,5,6-pentakisphosphate + ATP (R05202, EC 2.7.1.158). Catalysed by inositol-pentakisphosphate 2-kinase: TRV_08153.
* Malonyl-CoA <=> 6-Methylsalicylate. Acetyl-CoA + 3 Malonyl-CoA + NADPH + H+ <=> 6-Methylsalicylate + 4 CoA + 3 CO2 + NADP+ + H2O (R07253, EC 2.3.1.165). Catalysed by 6-methylsalicylic acid synthase: TRV_06867.
* L-Arogenate <=> L-Phenylalanine. L-Arogenate <=> L-Phenylalanine + H2O + CO2 (R00691, EC 4.2.1.51). Catalysed by prephenate dehydratase: TRV_07917.
* L-Glutamate 5-semialdehyde <=> L-Glutamate. L-Glutamate 5-semialdehyde + NADP+ + H2O <=> L-Glutamate + NADPH + H+ (R13148, EC 1.2.1.88). Catalysed by 1-pyrroline-5-carboxylate dehydrogenase: TRV_03380, TRV_05545.
* myo-Inositol <=> D-Glucuronate. myo-Inositol + Oxygen <=> D-Glucuronate + H2O (R01184, EC 1.13.99.1). Catalysed by inositol oxygenase: TRV_01809.
* O-Acetyl-L-serine + Hydrogen sulfide <=> L-Cysteine. O-Acetyl-L-serine + Hydrogen sulfide <=> L-Cysteine + Acetate (R00897, EC 2.5.1.47). Catalysed by cysteine synthase: TRV_00687, TRV_04413; O-acetylhomoserine/O-acetylserine sulfhydrylase: TRV_08137.
* N-Acylsphingosine <=> Glucosylceramide. UDP-glucose + N-Acylsphingosine <=> UDP + Glucosylceramide (R01497, EC 2.4.1.80). Catalysed by ceramide glucosyltransferase: TRV_00353.
* Betaine aldehyde <=> Betaine. Betaine aldehyde + NAD+ + H2O <=> Betaine + NADH + 2 H+ (R02565, EC 1.2.1.8). Catalysed by betaine-aldehyde dehydrogenase: TRV_07864.
* Betaine aldehyde <=> Betaine. Betaine aldehyde + NADP+ + H2O <=> Betaine + NADPH + 2 H+ (R02566, EC 1.2.1.8). Catalysed by betaine-aldehyde dehydrogenase: TRV_07864.
* UDP-alpha-D-galactose <=> UDP-alpha-D-galactofuranose (R00505, EC 5.4.99.9). Catalysed by UDP-galactopyranose mutase: TRV_07272.
* Hexadecanoic acid <=> Palmitoyl-CoA. ATP + Hexadecanoic acid + CoA <=> AMP + Palmitoyl-CoA + Diphosphate (R01280, EC 6.2.1.3). Catalysed by long-chain-fatty-acid---CoA ligase: TRV_01843, TRV_08138.
* Ubiquinone + NADH + H+ => Ubiquinol + NAD+. Ubiquinone + NADH + H+ + 4 H+ <=> Ubiquinol + NAD+ + 4 H+ (R11945, EC 7.1.1.2). Catalysed by NADH dehydrogenase (ubiquinone) Fe-S protein 1: TRV_05932; NADH dehydrogenase (ubiquinone) Fe-S protein 2: TRV_06252; NADH dehydrogenase (ubiquinone) Fe-S protein 3: TRV_05262; NADH dehydrogenase (ubiquinone) Fe-S protein 8: TRV_01262; NADH dehydrogenase (ubiquinone) flavoprotein 1: TRV_05072; NADH dehydrogenase (ubiquinone) flavoprotein 2: TRV_01455.
* Ubiquinone + Succinate <=> Ubiquinol + Fumarate (R13223, EC 1.3.5.1). Catalysed by succinate dehydrogenase (ubiquinone) flavoprotein subunit: TRV_04812; succinate dehydrogenase (ubiquinone) iron-sulfur subunit: TRV_07643.
* D-Ribose 5-phosphate <=> 5-Phospho-alpha-D-ribose 1-diphosphate. ATP + D-Ribose 5-phosphate <=> AMP + 5-Phospho-alpha-D-ribose 1-diphosphate (R01049, EC 2.7.6.1). Catalysed by ribose-phosphate pyrophosphokinase: TRV_04979, TRV_05015, TRV_05885.
* (Glc)3 (GlcNAc)2 (Man)9 (PP-Dol)1 + Protein asparagine <=> Dolichyl diphosphate + (Glc)3 (GlcNAc)2 (Man)9 (Asn)1. Protein asparagine + G00008 <=> Dolichyl diphosphate + G00009 (R05976, EC 2.4.99.18). Catalysed by dolichyl-diphosphooligosaccharide---protein glycosyltransferase: TRV_00571; dolichyl-diphosphooligosaccharide---protein glycosyltransferase subunit 1 (ribophorin I): TRV_01447; dolichyl-diphosphooligosaccharide---protein glycosyltransferase subunit 2 (ribophorin II): TRV_00125; dolichyl-diphosphooligosaccharide---protein glycosyltransferase subunit 3/6: TRV_03037; dolichyl-diphosphooligosaccharide---protein glycosyltransferase subunit DDOST/WBP1: TRV_03369.
* ADP + Orthophosphate <=> ATP + H2O. ATP + H2O <=> ADP + Orthophosphate (R00086, EC 3.6.1.5). Catalysed by Golgi apyrase: TRV_01726.
* D-Ribose 5-phosphate + D-Glyceraldehyde 3-phosphate + L-Glutamine <=> Pyridoxal phosphate. D-Ribose 5-phosphate + D-Glyceraldehyde 3-phosphate + L-Glutamine <=> Pyridoxal phosphate + L-Glutamate + 3 H2O + Orthophosphate (R10089, EC 4.3.3.6). Catalysed by pyridoxal 5'-phosphate synthase pdxS subunit: TRV_03329; pyridoxal 5'-phosphate synthase pdxT subunit: TRV_05345.
* 2-Oxoadipate <=> Glutaryl-CoA. 2-Oxoadipate + CoA + NAD+ <=> Glutaryl-CoA + CO2 + NADH + H+ (R01933, EC 1.2.1.-). Catalysed by 2-oxoglutarate dehydrogenase E2 component (dihydrolipoamide succinyltransferase): TRV_05529.
* Anhydromevalonyl-CoA + N5-Hydroxy-L-ornithine <=> N5-Anhydromevalonyl-N5-hydroxy-L-ornithine. N5-Hydroxy-L-ornithine + Anhydromevalonyl-CoA <=> N5-Anhydromevalonyl-N5-hydroxy-L-ornithine + CoA (R13753, EC 2.3.1.-). Catalysed by N5-hydroxy-L-ornithine N5-transacylase: TRV_04050.
* Malonyl-[acyl-carrier protein] + Hexadecanoyl-[acp] <=> 3-Oxostearoyl-[acp]. Hexadecanoyl-[acp] + Malonyl-[acyl-carrier protein] <=> 3-Oxostearoyl-[acp] + Acyl-carrier protein + CO2 (R07762, EC 2.3.1.179, 2.3.1.199). Catalysed by 3-oxoacyl-[acyl-carrier-protein] synthase II: TRV_01749; fatty acid elongase 3: TRV_04055.
* 3-Oxostearoyl-[acp] <=> (3R)-3-Hydroxyoctadecanoyl-[acyl-carrier protein]. 3-Oxostearoyl-[acp] + NADPH + H+ <=> (3R)-3-Hydroxyoctadecanoyl-[acyl-carrier protein] + NADP+ (R07763, EC 1.1.1.100). Catalysed by 3-oxoacyl-[acyl-carrier protein] reductase: TRV_04562, TRV_06443.
* Octanoic acid <=> [Lipoyl-carrier protein E2]-N6-octanoyl-L-lysine. ATP + Octanoic acid + Lipoyl-carrier protein E2 <=> [Lipoyl-carrier protein E2]-N6-octanoyl-L-lysine + AMP + Diphosphate (R12429, EC 6.3.1.20). Catalysed by lipoate---protein ligase: TRV_01243.
* Hexadecanoic acid <=> Palmitoyl-CoA. Palmitoyl-CoA + H2O <=> CoA + Hexadecanoic acid (R01274, EC 3.1.2.22). Catalysed by palmitoyl-protein thioesterase: TRV_03000.
* Palmitoyl-CoA + Retinol <=> CoA + Retinyl palmitate (R02367, EC 2.3.1.76). Catalysed by diacylglycerol O-acyltransferase 1: TRV_06710.
* Retinol <=> Retinal. Retinol + NAD+ <=> Retinal + NADH + H+ (R02124, EC 1.1.1.1). Catalysed by S-(hydroxymethyl)glutathione dehydrogenase / alcohol dehydrogenase: TRV_07407; alcohol dehydrogenase, propanol-preferring: TRV_00763.
* Links Retinol and Retinyl ester. Acyl-CoA + Retinol <=> CoA + Retinyl ester (R02366, EC 2.3.1.76). Catalysed by diacylglycerol O-acyltransferase 1: TRV_06710.
* 11-cis-Retinol <=> 11-cis-Retinyl palmitate. Palmitoyl-CoA + 11-cis-Retinol <=> CoA + 11-cis-Retinyl palmitate (R08381, EC 2.3.1.76). Catalysed by diacylglycerol O-acyltransferase 1: TRV_06710.
* CoA <=> Acyl-carrier protein. CoA + Apo-[acyl-carrier protein] <=> Adenosine 3',5'-bisphosphate + Acyl-carrier protein (R01625, EC 2.7.8.7, 2.7.8.-). Catalysed by holo-[acyl-carrier protein] synthase: TRV_01007; 4'-phosphopantetheinyl transferase: TRV_05344.
* Hexadecanoyl-[acp] <=> Palmitoyl-CoA. Hexadecanoyl-[acp] + CoA <=> Palmitoyl-CoA + Acyl-carrier protein (R10700, EC 2.3.1.86). Catalysed by fatty acid synthase subunit beta, fungi type: TRV_06188, TRV_06922.
* Malonyl-CoA <=> Very-long-chain 3-oxoacyl-CoA. Very-long-chain acyl-CoA + Malonyl-CoA <=> Very-long-chain 3-oxoacyl-CoA + CO2 + CoA (R10825, EC 2.3.1.199). Catalysed by fatty acid elongase 3: TRV_04055.
* Acetoacetyl-CoA <=> Acetoacetate. Succinyl-CoA + Acetoacetate <=> Succinate + Acetoacetyl-CoA (R00410, EC 2.8.3.5). Catalysed by 3-oxoacid CoA-transferase: TRV_06128.
* Acetoacetyl-CoA <=> Acetoacetate. ATP + Acetoacetate + CoA <=> AMP + Diphosphate + Acetoacetyl-CoA (R01357, EC 6.2.1.16). Catalysed by acetoacetyl-CoA synthetase: TRV_00935, TRV_03202.
* Acetoacetyl-CoA <=> (S)-3-Hydroxybutanoyl-CoA. (S)-3-Hydroxybutanoyl-CoA + NADP+ <=> Acetoacetyl-CoA + NADPH + H+ (R01976, EC 1.1.1.157). Catalysed by 3-hydroxybutyryl-CoA dehydrogenase: TRV_00276.
* Episterol <=> 5,7,24(28)-Ergostatrienol. Episterol + 2 Ferrocytochrome b5 + Oxygen + 2 H+ <=> 5,7,24(28)-Ergostatrienol + 2 Ferricytochrome b5 + 2 H2O (R07505). Catalysed by Delta7-sterol 5-desaturase: TRV_05362, TRV_06270.
* Carnosine <=> beta-Alanyl-N(pi)-methyl-L-histidine. S-Adenosyl-L-methionine + Carnosine <=> S-Adenosyl-L-homocysteine + beta-Alanyl-N(pi)-methyl-L-histidine (R02144, EC 2.1.1.22). Catalysed by carnosine N-methyltransferase: TRV_06809.
* 3-Oxopropanoate <=> beta-Alanine. beta-Alanine + 2-Oxoglutarate <=> 3-Oxopropanoate + L-Glutamate (R00908, EC 2.6.1.19). Catalysed by 4-aminobutyrate aminotransferase / (S)-3-amino-2-methylpropionate transaminase: TRV_04898.
* Methylmalonate <=> (R)-Methylmalonyl-CoA. Methylmalonate + CoA + ATP <=> (R)-Methylmalonyl-CoA + AMP + Diphosphate (R03383, EC 6.2.1.-). Catalysed by malonyl-CoA/methylmalonyl-CoA synthetase: TRV_00180, TRV_02925, TRV_07433.
* Propanoyl-CoA <=> 2-Methylacetoacetyl-CoA. Propanoyl-CoA + Acetyl-CoA <=> CoA + 2-Methylacetoacetyl-CoA (R00927, EC 2.3.1.16). Catalysed by acetyl-CoA acyltransferase 1: TRV_05065, TRV_05734.
* Propanoyl-CoA <=> Enzyme N6-(S-propyldihydrolipoyl)lysine. Propanoyl-CoA + Enzyme N6-(dihydrolipoyl)lysine <=> CoA + Enzyme N6-(S-propyldihydrolipoyl)lysine (R10998, EC 2.3.1.168). Catalysed by 2-oxoisovalerate dehydrogenase E2 component (dihydrolipoyl transacylase): TRV_02703.
* 2,5-Dichloro-4-oxohex-2-enedioate <=> 2,5-Dichloro-carboxymethylenebut-2-en-4-olide. 2,5-Dichloro-carboxymethylenebut-2-en-4-olide + H2O <=> 2,5-Dichloro-4-oxohex-2-enedioate (R06835, EC 3.1.1.45). Catalysed by carboxymethylenebutenolidase: TRV_06013.
* L-Glutamate <=> L-Glutamine. L-Glutamine + H2O <=> L-Glutamate + Ammonia (R00256, EC 6.3.5.5). Catalysed by carbamoyl-phosphate synthase large subunit: TRV_07078; carbamoyl-phosphate synthase small subunit: TRV_04842; carbamoyl-phosphate synthase / aspartate carbamoyltransferase: TRV_03411.
* 2-Oxoglutaramate <=> 2-Oxoglutarate. 2-Oxoglutaramate + H2O <=> 2-Oxoglutarate + Ammonia (R00269, EC 3.5.1.3). Catalysed by omega-amidase: TRV_00514.
* 2-Oxoglutarate <=> L-Glutamate. 2 L-Glutamate + NAD+ <=> L-Glutamine + 2-Oxoglutarate + NADH + H+ (R00093, EC 1.4.1.14). Catalysed by glutamate synthase (NADH): TRV_01094.
* L-Glutamate <=> (S)-1-Pyrroline-5-carboxylate. (S)-1-Pyrroline-5-carboxylate + NAD+ + 2 H2O <=> L-Glutamate + NADH + H+ (R00707, EC 1.2.1.88). Catalysed by 1-pyrroline-5-carboxylate dehydrogenase: TRV_03380, TRV_05545.
* 2-Oxoglutarate <=> L-Glutamate. L-Glutamate + NAD+ + H2O <=> 2-Oxoglutarate + Ammonia + NADH + H+ (R00243, EC 1.4.1.2). Catalysed by glutamate dehydrogenase: TRV_06699.
* Glycine + 2-Oxoglutarate <=> Glyoxylate + L-Glutamate. Glycine + H2O + Oxygen <=> Glyoxylate + Ammonia + Hydrogen peroxide (R00366, EC 1.4.3.3). Catalysed by D-amino-acid oxidase: TRV_07654.
* Glyoxylate <=> (4R)-4-Hydroxy-2-oxoglutarate. (4R)-4-Hydroxy-2-oxoglutarate <=> Pyruvate + Glyoxylate (R00471, EC 4.1.3.16). Catalysed by 4-hydroxy-2-oxoglutarate aldolase: TRV_00049, TRV_04481.
* (4R)-4-Hydroxy-2-oxoglutarate <=> L-erythro-4-Hydroxyglutamate. L-erythro-4-Hydroxyglutamate + 2-Oxoglutarate <=> (4R)-4-Hydroxy-2-oxoglutarate + L-Glutamate (R05052, EC 2.6.1.1). Catalysed by aspartate aminotransferase, cytoplasmic: TRV_06285, TRV_07830; aspartate aminotransferase, mitochondrial: TRV_05008.
* L-erythro-4-Hydroxyglutamate <=> L-1-Pyrroline-3-hydroxy-5-carboxylate. L-1-Pyrroline-3-hydroxy-5-carboxylate + NAD+ + 2 H2O <=> L-erythro-4-Hydroxyglutamate + NADH + H+ (R04444, EC 1.2.1.88). Catalysed by 1-pyrroline-5-carboxylate dehydrogenase: TRV_03380, TRV_05545.
* L-erythro-4-Hydroxyglutamate <=> L-1-Pyrroline-3-hydroxy-5-carboxylate. L-1-Pyrroline-3-hydroxy-5-carboxylate + NADP+ + 2 H2O <=> L-erythro-4-Hydroxyglutamate + NADPH + H+ (R04445, EC 1.2.1.88). Catalysed by 1-pyrroline-5-carboxylate dehydrogenase: TRV_03380, TRV_05545.
* L-erythro-4-Hydroxyglutamate <=> L-4-Hydroxyglutamate semialdehyde. L-erythro-4-Hydroxyglutamate + NADH + H+ <=> L-4-Hydroxyglutamate semialdehyde + NAD+ + H2O (R05051, EC 1.2.1.88). Catalysed by 1-pyrroline-5-carboxylate dehydrogenase: TRV_03380, TRV_05545.
* L-Serine + Glyoxylate <=> Glycine + Hydroxypyruvate. L-Serine + Pyruvate <=> Hydroxypyruvate + L-Alanine (R00585, EC 2.6.1.51). Catalysed by alanine-glyoxylate transaminase / serine-glyoxylate transaminase / serine-pyruvate transaminase: TRV_04343.
* Pyridoxine <=> Pyridoxine phosphate. ATP + Pyridoxine <=> ADP + Pyridoxine phosphate (R01909, EC 2.7.1.35). Catalysed by pyridoxine kinase: TRV_02812.
* Glycine <=> L-Threonine. L-Threonine <=> Glycine + Acetaldehyde (R00751, EC 4.1.2.48). Catalysed by threonine aldolase: TRV_02189.
* alpha-Aminopropiononitrile <=> Alanine. alpha-Aminopropiononitrile + 2 H2O <=> Alanine + Ammonia (R03542, EC 3.5.5.1). Catalysed by nitrilase: TRV_02190, TRV_07033.
* gamma-Amino-gamma-cyanobutanoate <=> Glutamate. gamma-Amino-gamma-cyanobutanoate + 2 H2O <=> Glutamate + Ammonia (R01887, EC 3.5.5.1). Catalysed by nitrilase: TRV_02190, TRV_07033.
* Pyruvate <=> (S)-Lactate. (S)-Lactate + 2 Ferricytochrome c <=> Pyruvate + 2 Ferrocytochrome c + 2 H+ (R00196, EC 1.1.2.3). Catalysed by L-lactate dehydrogenase (cytochrome): TRV_01107, TRV_03537, TRV_07471.
* Acetate <=> Acetyl adenylate. ATP + Acetate <=> Diphosphate + Acetyl adenylate (R00316, EC 6.2.1.1). Catalysed by acetyl-CoA synthetase: TRV_05075.
* Acetyl adenylate <=> Acetyl-CoA. Acetyl adenylate + CoA <=> AMP + Acetyl-CoA (R00236, EC 6.2.1.1). Catalysed by acetyl-CoA synthetase: TRV_05075.
* Acetaldehyde <=> Acetate. Acetaldehyde + NAD+ + H2O <=> Acetate + NADH + H+ (R00710, EC 1.2.1.3). Catalysed by aldehyde dehydrogenase (NAD+): TRV_00129, TRV_03424.
* (R)-Lactate <=> Methylglyoxal. (R)-Lactate <=> Methylglyoxal + H2O (R09796, EC 4.2.1.130). Catalysed by D-lactate dehydratase: TRV_03863.
* Pyruvate <=> (R)-Lactate. (R)-Lactate + 2 Ferricytochrome c <=> Pyruvate + 2 Ferrocytochrome c + 2 H+ (R00197, EC 1.1.2.4). Catalysed by D-lactate dehydrogenase (cytochrome): TRV_02054, TRV_03143.
* Pyruvate <=> Acetyl-CoA. Pyruvate + CoA + NAD+ <=> Acetyl-CoA + CO2 + NADH + H+ (R00209, EC 1.2.1.104). Catalysed by pyruvate dehydrogenase E1 component subunit alpha: TRV_06041; pyruvate dehydrogenase E1 component subunit beta: TRV_08130; pyruvate dehydrogenase E2 component (dihydrolipoyllysine-residue acetyltransferase): TRV_05012.
* Pyruvate <=> L-Cysteine. L-Cysteine + H2O <=> Hydrogen sulfide + Pyruvate + Ammonia (R00782, EC 4.4.1.1, 4.4.1.13). Catalysed by cystathionine gamma-lyase: TRV_00587; cysteine-S-conjugate beta-lyase: TRV_01001.
* L-Cystine <=> Thiocysteine. L-Cystine + H2O <=> Pyruvate + Ammonia + Thiocysteine (R02408, EC 4.4.1.1, 4.4.1.13). Catalysed by cystathionine gamma-lyase: TRV_00587; cysteine-S-conjugate beta-lyase: TRV_01001.
* L-Cysteate <=> 3-Sulfopyruvate. L-Cysteate + 2-Oxoglutarate <=> 3-Sulfopyruvate + L-Glutamate (R02433, EC 2.6.1.1). Catalysed by aspartate aminotransferase, cytoplasmic: TRV_06285, TRV_07830; aspartate aminotransferase, mitochondrial: TRV_05008.
* Pyruvate <=> Mercaptopyruvate. Mercaptopyruvate + Thioredoxin <=> Hydrogen sulfide + Pyruvate + Thioredoxin disulfide (R03105, EC 2.8.1.2). Catalysed by thiosulfate/3-mercaptopyruvate sulfurtransferase: TRV_00820.
* 3-Sulfinylpyruvate <=> 3-Sulfino-L-alanine. 3-Sulfino-L-alanine + 2-Oxoglutarate <=> 3-Sulfinylpyruvate + L-Glutamate (R02619, EC 2.6.1.1). Catalysed by aspartate aminotransferase, cytoplasmic: TRV_06285, TRV_07830; aspartate aminotransferase, mitochondrial: TRV_05008.
* 3-Sulfino-L-alanine <=> L-Cysteine. L-Cysteine + Oxygen <=> 3-Sulfino-L-alanine (R00893, EC 1.13.11.20). Catalysed by cysteine dioxygenase: TRV_06715.
* L-Cysteine + [Enzyme]-cysteine <=> [Enzyme]-S-sulfanylcysteine. [Enzyme]-cysteine + L-Cysteine <=> [Enzyme]-S-sulfanylcysteine + L-Alanine (R07460, EC 2.8.1.7). Catalysed by cysteine desulfurase: TRV_03003.
* 3-Sulfino-L-alanine <=> Hypotaurine. 3-Sulfino-L-alanine <=> Hypotaurine + CO2 (R02466, EC 4.1.1.15). Catalysed by glutamate decarboxylase: TRV_01358, TRV_03860, TRV_05598.
* Taurine <=> L-Cysteate. L-Cysteate <=> Taurine + CO2 (R01682, EC 4.1.1.15). Catalysed by glutamate decarboxylase: TRV_01358, TRV_03860, TRV_05598.
* Hypotaurine <=> Taurine. Hypotaurine + NADPH + H+ + Oxygen <=> Taurine + NADP+ + H2O (R12959, EC 1.8.1.-). Catalysed by dimethylaniline monooxygenase (N-oxide forming) / hypotaurine monooxygenase: TRV_04612, TRV_05781.
* Pyruvate <=> (R)-Lactate. Pyruvate + (R)-2-Hydroxyglutarate <=> (R)-Lactate + 2-Oxoglutarate (R11593, EC 1.1.99.40). Catalysed by (R)-2-hydroxyglutarate---pyruvate transhydrogenase: TRV_00678.
* Mercaptopyruvate <=> L-Cysteine. L-Cysteine + 2-Oxoglutarate <=> Mercaptopyruvate + Glutamate (R00896, EC 2.6.1.1). Catalysed by aspartate aminotransferase, cytoplasmic: TRV_06285, TRV_07830; aspartate aminotransferase, mitochondrial: TRV_05008.
* Phosphoenolpyruvate <=> Pyruvate. Nucleoside triphosphate + Pyruvate <=> NDP + Phosphoenolpyruvate (R02320, EC 2.7.1.40). Catalysed by pyruvate kinase: TRV_01665.
* Oxaloacetate <=> L-Aspartate. L-Aspartate + H2O + Oxygen <=> Oxaloacetate + Ammonia + Hydrogen peroxide (R00357, EC 1.4.3.2). Catalysed by L-amino-acid oxidase: TRV_07572.
* Glyoxylate <=> Glycolate. Glycolate + NAD+ <=> Glyoxylate + NADH + H+ (R00717, EC 1.1.1.26). Catalysed by glyoxylate reductase: TRV_04646, TRV_06440.
* 2-Oxoglutarate <=> Succinyl-CoA. 2-Oxoglutarate + CoA + NAD+ <=> Succinyl-CoA + CO2 + NADH + H+ (R08549, EC 1.2.1.105). Catalysed by 2-oxoglutarate dehydrogenase E1 component: TRV_04661; 2-oxoglutarate dehydrogenase E2 component (dihydrolipoamide succinyltransferase): TRV_05529.
* trans,trans-Farnesyl diphosphate <=> Squalene. 2 trans,trans-Farnesyl diphosphate + NADPH + H+ <=> Squalene + 2 Diphosphate + NADP+ (R06223, EC 2.5.1.21). Catalysed by farnesyl-diphosphate farnesyltransferase: TRV_00831.
* Lanosterol <=> 4,4-Dimethyl-5alpha-cholesta-8,14,24-trien-3beta-ol. Lanosterol + 6 Reduced ferredoxin + 6 H+ + 3 Oxygen <=> 4,4-Dimethyl-5alpha-cholesta-8,14,24-trien-3beta-ol + Formate + 6 Oxidized ferredoxin + 4 H2O (R12323, EC 1.14.15.36). Catalysed by sterol 14alpha-demethylase: TRV_00734, TRV_06889.
* Zymosterol <=> 5alpha-Cholesta-7,24-dien-3beta-ol (R04804, EC 5.3.3.5). Catalysed by cholestenol Delta-isomerase: TRV_04622.
* Succinate semialdehyde <=> 2,4-Dihydroxyhept-2-enedioate. Succinate semialdehyde + Pyruvate <=> 2,4-Dihydroxyhept-2-enedioate (R01647, EC 4.1.2.52). Catalysed by 4-hydroxy-2-oxoheptanedioate aldolase: TRV_01886.
* 2-Methylpropanoyl-CoA <=> 2-Methylprop-2-enoyl-CoA. 2-Methylpropanoyl-CoA + Acceptor <=> 2-Methylprop-2-enoyl-CoA + Reduced acceptor (R02661, EC 1.3.8.5, 1.3.8.7). Catalysed by acyl-CoA dehydrogenase: TRV_04244, TRV_04856; short-chain 2-methylacyl-CoA dehydrogenase: TRV_02137.
* 2-Methylprop-2-enoyl-CoA <=> (S)-3-Hydroxyisobutyryl-CoA. 2-Methylprop-2-enoyl-CoA + H2O <=> (S)-3-Hydroxyisobutyryl-CoA (R04224, EC 4.2.1.17). Catalysed by enoyl-CoA hydratase: TRV_06208.
* (S)-3-Hydroxyisobutyryl-CoA <=> (S)-3-Hydroxyisobutyrate. (S)-3-Hydroxyisobutyryl-CoA + H2O <=> CoA + (S)-3-Hydroxyisobutyrate (R05064, EC 3.1.2.4). Catalysed by 3-hydroxyisobutyryl-CoA hydrolase: TRV_02881.
* (S)-3-Hydroxyisobutyrate <=> (S)-Methylmalonate semialdehyde. (S)-3-Hydroxyisobutyrate + NAD+ <=> (S)-Methylmalonate semialdehyde + NADH + H+ (R05066, EC 1.1.1.31). Catalysed by 3-hydroxyisobutyrate dehydrogenase: TRV_07645; 3-hydroxyisobutyrate/3-hydroxypropionate dehydrogenase: TRV_06555.
* (S)-Methylmalonate semialdehyde <=> Propanoyl-CoA. (S)-Methylmalonate semialdehyde + CoA + NAD+ <=> Propanoyl-CoA + CO2 + NADH + H+ (R00935, EC 1.2.1.27). Catalysed by malonate-semialdehyde dehydrogenase (acetylating) / methylmalonate-semialdehyde dehydrogenase: TRV_01646.
* (S)-Methylmalonate semialdehyde <=> Methylmalonate. (S)-Methylmalonate semialdehyde + NAD+ + H2O <=> Methylmalonate + NADH + H+ (R03869, EC 1.2.1.3). Catalysed by aldehyde dehydrogenase (NAD+): TRV_00129, TRV_03424.
* (S)-Methylmalonate semialdehyde <=> L-3-Aminoisobutanoate. L-3-Aminoisobutanoate + 2-Oxoglutarate <=> (S)-Methylmalonate semialdehyde + L-Glutamate (R04188, EC 2.6.1.22). Catalysed by 4-aminobutyrate aminotransferase / (S)-3-amino-2-methylpropionate transaminase: TRV_04898.
* 2-Methylpropanoyl-CoA <=> [Dihydrolipoyllysine-residue (2-methylpropanoyl)transferase] S-(2-methylpropanoyl)dihydrolipoyllysine. 2-Methylpropanoyl-CoA + Enzyme N6-(dihydrolipoyl)lysine <=> CoA + [Dihydrolipoyllysine-residue (2-methylpropanoyl)transferase] S-(2-methylpropanoyl)dihydrolipoyllysine (R02662, EC 2.3.1.168). Catalysed by 2-oxoisovalerate dehydrogenase E2 component (dihydrolipoyl transacylase): TRV_02703.
* (9Z,12Z,15Z)-Octadecatrienoic acid <=> Phosphatidylcholine. Phosphatidylcholine + H2O <=> 1-Acyl-sn-glycero-3-phosphocholine + (9Z,12Z,15Z)-Octadecatrienoic acid (R07859, EC 3.1.1.4). Catalysed by cytosolic phospholipase A2: TRV_05103.
* Phosphatidylcholine <=> Phosphatidate. Phosphatidylcholine + H2O <=> Phosphatidate + Choline (R01310, EC 3.1.4.4). Catalysed by phospholipase D1/2: TRV_02472, TRV_06943.
* Phenylpyruvate <=> 2-Hydroxyphenylacetate. Phenylpyruvate + Oxygen <=> 2-Hydroxyphenylacetate + CO2 (R01372, EC 1.13.11.27). Catalysed by 4-hydroxyphenylpyruvate dioxygenase: TRV_04754, TRV_04996.
* L-Phenylalanine <=> Phenylpyruvate. L-Phenylalanine + H2O + Oxygen <=> Phenylpyruvate + Ammonia + Hydrogen peroxide (R00689, EC 1.4.3.2). Catalysed by L-amino-acid oxidase: TRV_07572.
* 2-Phenylacetamide <=> Phenylacetic acid. 2-Phenylacetamide + H2O <=> Phenylacetic acid + Ammonia (R02540, EC 3.5.1.4). Catalysed by amidase: TRV_00601, TRV_01219, TRV_02587, TRV_03912, TRV_07406.
* 3-Fumarylpyruvate <=> Fumarate + Pyruvate. 3-Fumarylpyruvate + H2O <=> Fumarate + Pyruvate (R01085, EC 3.7.1.5). Catalysed by acylpyruvate hydrolase: TRV_00399.
* Phenylacetic acid <=> 2-Hydroxyphenylacetate. Phenylacetic acid + [Reduced NADPH---hemoprotein reductase] + Oxygen <=> 2-Hydroxyphenylacetate + [Oxidized NADPH---hemoprotein reductase] + H2O (R05487, EC 1.14.14.54). Catalysed by phenylacetate 2-hydroxylase: TRV_03913.
* L-Phenylalanine <=> Phenethylamine. L-Phenylalanine <=> Phenethylamine + CO2 (R00699, EC 4.1.1.28). Catalysed by aromatic-L-amino-acid/L-tryptophan decarboxylase: TRV_07554.
* L-Tyrosine + 3,4-Dihydroxy-L-phenylalanine <=> Dopaquinone. 3,4-Dihydroxy-L-phenylalanine + L-Tyrosine + Oxygen <=> Dopaquinone + 3,4-Dihydroxy-L-phenylalanine + H2O (R02078, EC 1.14.18.1). Catalysed by tyrosinase: TRV_00392.
* Mandelonitrile <=> Prunasin. Prunasin + H2O <=> Mandelonitrile + D-Glucose (R02558, EC 3.2.1.21). Catalysed by beta-glucosidase: TRV_07191; beta-glucosidase: TRV_01207, TRV_06954.
